Lysine biosynthesis in Lachnospiraceae bacterium hRUG904 / Clostridiales bacterium RUG495 / [Clostridium] sp. CAG:127 (metagenomic species pangenome msp_0039)
Subsystem of Gut microbiome atlas model msp_0039, a genome-scale metabolic model of Lachnospiraceae bacterium hRUG904 / Clostridiales bacterium RUG495 / [Clostridium] sp. CAG:127 (metagenomic species pangenome msp_0039). It holds 14 reactions.
The model file names no subsystems; reactions are grouped by the subsystem or pathway that their identifiers have in BiGG, VMH, KEGG or MetaCyc, so a group may be only a fragment of its pathway.

1. L-2-Aminoadipate:2-oxoglutarate aminotransferase (rxn01423), EC 2.6.1.39
   2-Oxoglutarate + L-2-Aminoadipate <=> L-Glutamate + 2-Oxoadipate  (cytosol)

2. Acetyl-L,L-diaminopimelate aminotransferase (rxn03086), EC 2.6.1.-
   2-Oxoglutarate + N-acetyl-LL-2,6-diaminopimelate <=> L-Glutamate + L-2-Acetamido-6-oxopimelate  (cytosol)

3. N-Succinyl-L-2,6-diaminoheptanedioate:2-ocoglytarate (rxn03087), EC 2.6.1.17
   2-Oxoglutarate + N-Succinyl-L-2,6-diaminopimelate <=> L-Glutamate + N-Succinyl-L-2-amino-6-oxopimelate  (cytosol)

4. Acetyl-CoA:L-2,3,4,5-tetrahydrodipicolinate N2-acetyltransferase (rxn03030), EC 2.3.1.89
   H2O + Acetyl-CoA + tetrahydrodipicolinate <=> CoA + L-2-Acetamido-6-oxopimelate  (cytosol)

5. N6-Acetyl-LL-2,6-diaminoheptanedioate amidohydrolase (rxn01972), EC 3.5.1.47
   H2O + N-acetyl-LL-2,6-diaminopimelate => Acetate + LL-2,6-Diaminopimelate  (cytosol)

6. N-Succinyl-LL-2,6-diaminoheptanedioate amidohydrolase (rxn01973), EC 3.5.1.18
   H2O + N-Succinyl-L-2,6-diaminopimelate <=> Succinate + LL-2,6-Diaminopimelate  (cytosol)

7. LL-2,6-Diaminoheptanedioate 2-epimerase (rxn01974), EC 5.1.1.7
   LL-2,6-Diaminopimelate <=> meso-2,6-Diaminopimelate  (cytosol)

8. meso-2,6-Diaminoheptanedioate carboxy-lyase (rxn00313), EC 4.1.1.20
   H+ + meso-2,6-Diaminopimelate => CO2 + L-Lysine  (cytosol)

9. meso-2,6-diaminoheptanedioate:NADP+ oxidoreductase (deaminating) (rxn01991), EC 1.4.1.16
   H2O + NADP + meso-2,6-Diaminopimelate <=> NADPH + NH3 + H+ + L-2-Amino-6-oxopimelate  (cytosol)

10. UDP-N-acetylmuramoyl-L-alanyl-D-glutamate:meso-2,6- (rxn02011), EC 6.3.2.13
   ATP + meso-2,6-Diaminopimelate + UDP-N-acetylmuramoyl-L-alanyl-D-glutamate => ADP + Phosphate + H+ + UDP-N-acetylmuramoyl-L-alanyl-D-gamma-glutamyl-meso-2-6-diaminopimelate  (cytosol)

11. UDP-N-acetylmuramoyl-L-alanyl-D-glutamyl-meso-2,6- (rxn03164), EC 6.3.2.10, 6.3.2.15
   ATP + Ala-Ala + UDP-N-acetylmuramoyl-L-alanyl-D-gamma-glutamyl-meso-2-6-diaminopimelate => ADP + Phosphate + H+ + UDP-N-acetylmuramoyl-L-alanyl-D-glutamyl-6-carboxy-L-lysyl-D-alanyl- D-alanine  (cytosol)

12. LL-2,6-diaminoheptanedioate:2-oxoglutarate aminotransferase (rxn07441), EC 2.6.1.83
   2-Oxoglutarate + LL-2,6-Diaminopimelate => H2O + L-Glutamate + H+ + tetrahydrodipicolinate  (cytosol)

13. 2,3,4,5-Tetrahydrodipicolinate:NAD+ oxidoreductase (rxn02928), EC 1.3.1.26
   NAD + tetrahydrodipicolinate <=> NADH + H+ + Dihydrodipicolinate  (cytosol)

14. 2,3,4,5-Tetrahydrodipicolinate:NADP+ oxidoreductase (rxn02929), EC 1.3.1.26
   NADP + tetrahydrodipicolinate <=> NADPH + H+ + Dihydrodipicolinate  (cytosol)